AGORA2 Lactobacillus rhamnosus Lc 705: O-glycan degradation
Organism: Lactobacillus rhamnosus Lc 705
5 reactions and 3 genes.
Reactions are grouped by the subsystem they have in other AGORA2 strains.

- CMP-N-acetyl-beta-neuraminate(2-) + ganglioside GM1 ⇌ CMP + GD1b + proton in the cytoplasm. GD1b synthase, encoded by LC705_RS07975.
- N-Acetyl-D-galactosaminyl-1,4-beta-N-acetylneuraminyl-2,3-alpha-D- galactosyl-1,4-beta-D-glucosylceramide + CMP-N-acetyl-beta-neuraminate(2-) ⇌ CMP + GD2 + proton in the cytoplasm. GD2 synthase, encoded by LC705_RS07975.
- CMP-N-acetyl-beta-neuraminate(2-) + GT1a ⇌ CMP + GQ1 + proton in the cytoplasm. GQ1 synthase, encoded by LC705_RS07975.
- CMP-N-acetyl-beta-neuraminate(2-) + N-acetylneuraminosyl-D-galactosyl-N-acetyl-D-galactosaminyl-(N-acetylneuraminosyl)-D-galactosyl-D-glucosylceramide dianion ⇌ CMP + GT1b + proton in the cytoplasm. GT1b synthase, encoded by LC705_RS07975.
- GT1b + Water → N-acetylneuraminate + GD1b in the cytoplasm. Sialidase, Cytosol (Neu2), encoded by LC705_RS00420 or LC705_RS03105. MetaNetX MNXR85310.

Genes: LC705_RS07975, LC705_RS00420, LC705_RS03105